D-Alanine metabolism in Bifidobacterium longum subsp. infantis (strain 157F)
Subsystem of Path2Models BMID000000141719, a genome-scale metabolic model of Bifidobacterium longum subsp. infantis (strain 157F). It holds 2 reactions and 2 genes.
The model assigns no subsystems; reactions are grouped by the KEGG pathway of their KEGG reaction, so a group may be only a fragment of its pathway. Arrows are two-way because the pipeline did not curate directions.

- H(+) + D-alanyl-D-alanine + ADP + phosphate ⇌ 2 D-alanine zwitterion + ATP in the intracellular. D-alanine:D-alanine ligase (ADP-forming) (EC 6.3.2.4), encoded by BLIF_0249.
- D-alanine zwitterion ⇌ L-alanine zwitterion in the intracellular. alanine racemase (EC 5.1.1.1), encoded by BLIF_0479.